gimme_rna_output (diCenzo-GC/Tn-Core): Glycolysis / Gluconeogenesis
Organism: an organism or community that the file does not name
18 reactions and 24 genes.
The model file names no subsystems; reactions are grouped by the subsystem or pathway that their identifiers have in BiGG, VMH, KEGG or MetaCyc, so a group may be only a fragment of its pathway.

reaction | equation | compartment | EC | gene rule | PMID
rxn00459_c0: 2-Phospho-D-glycerate hydro-lyase | 2-Phospho-D-glycerate ⇌ H2O + Phosphoenolpyruvate | cytosol | 4.2.1.11 | smc01028 | -
rxn00148_c0: ATP:pyruvate O2-phosphotransferase | ATP + Pyruvate ⇌ ADP + Phosphoenolpyruvate | cytosol | 2.7.1.40 | smc04005 | -
rxn00704_c0: alpha-D-Glucose 1-phosphate 1,6-phosphomutase | Glucose-1-phosphate ⇌ D-glucose-6-phosphate | cytosol | 5.4.2.2, 5.4.2.5 | smc03925 | -
rxn01977_c0: alpha-D-Glucose 6-phosphate ketol-isomerase | D-glucose-6-phosphate ⇌ beta-D-Glucose 6-phosphate | cytosol | 5.1.3.15, 5.3.1.9 | smc02163 | -
rxn02380_c0: beta-D-Glucose 6-phosphate ketol-isomerase | beta-D-Glucose 6-phosphate ⇌ D-fructose-6-phosphate | cytosol | 5.3.1.9 | smc02163 | -
rxn01169_c0: ATP:D-glucose 6-phosphotransferase | ATP + beta-D-Glucose ⇌ ADP + beta-D-Glucose 6-phosphate | cytosol | 2.7.1.1, 2.7.1.2 | smc02835 | -
rxn01171_c0: alpha-D-Glucose 1-epimerase | D-Glucose → beta-D-Glucose | cytosol | 5.1.3.3 | smc03798 | - Closed in the default model.
rxn00506_c0: Acetaldehyde:NAD+ oxidoreductase | Acetaldehyde + H2O + NAD → 2 H+ + Acetate + NADH | cytosol | 1.2.1.3, 1.2.1.5 | sma0796 or sma0220 | - Closed in the default model.
rxn00175_c0: Acetate:CoA ligase (AMP-forming) | H+ + ATP + Acetate + CoA ⇌ Acetyl-CoA + PPi + AMP | cytosol | 6.2.1.1 | smc04093 or smc04095 or smc00741 | -
rxn01871_c0: acetyl-CoA:enzyme N6-(dihydrolipoyl)lysine S-acetyltransferase | Acetyl-CoA + Dihydrolipoamide ⇌ CoA + S-Acetyldihydrolipoamide | cytosol | 2.3.1.12 | smc01032 | -
rxn02342_c0: 2-(alpha-Hydroxyethyl)thiamine diphosphate:lipoamide | Lipoamide + 2-Hydroxyethyl-ThPP ⇌ TPP + S-Acetyldihydrolipoamide | cytosol | 1.2.4.1 | smc01031 and smc01030 | -
rxn00011_c0: pyruvate:thiamin diphosphate acetaldehydetransferase | H+ + Pyruvate + TPP → CO2 + 2-Hydroxyethyl-ThPP | cytosol | 1.2.4.1, 2.2.1.6, 4.1.1.1 | (smc01431 and smc01430) or (smc01031 and smc01030) | -
rxn01106_c0: 2-Phospho-D-glycerate 2,3-phosphomutase | 2-Phospho-D-glycerate ⇌ 3-Phosphoglycerate | cytosol | 5.4.2.1, 5.4.2.11, 5.4.2.12 | smc02838 or smc00006 or sma0527 | -
rxn01100_c0: ATP:3-phospho-D-glycerate 1-phosphotransferase | H+ + ATP + 3-Phosphoglycerate → ADP + 1,3-Bisphospho-D-glycerate | cytosol | 2.7.2.3 | smc03981 | - Closed in the default model.
rxn00782_c0: D-Glyceraldehyde-3-phosphate:NADP+ oxidoreductase(phosphorylating) | NADPH + 1,3-Bisphospho-D-glycerate → NADP + Phosphate + Glyceraldehyde3-phosphate | cytosol | 1.2.1.13, 1.2.1.59 | smc03979 | -
rxn00781_c0: D-Glyceraldehyde-3-phosphate:NAD+ oxidoreductase(phosphorylating) | NAD + Phosphate + Glyceraldehyde3-phosphate ⇌ NADH + 1,3-Bisphospho-D-glycerate | cytosol | 1.2.1.12, 1.2.1.59 | smc03979 | -
rxn00747_c0: D-Glyceraldehyde-3-phosphate ketol-isomerase | Glyceraldehyde3-phosphate ⇌ Glycerone-phosphate | cytosol | 5.3.1.1 | smc01614 or smc01023 | -
rxn00247_c0: ATP:oxaloacetate carboxy-lyase (transphosphorylating) | H+ + ATP + Oxaloacetate → ADP + CO2 + Phosphoenolpyruvate | cytosol | 4.1.1.49 | smc02562 | - Closed in the default model.

Genes: smc01028, smc03925, smc03798, sma0796, sma0220, smc02163, smc03979, smc01431, smc01430, smc01031, smc01030, smc04093, smc04095, smc00741, smc02835, smc01032, smc02838, smc00006, sma0527, smc04005, smc02562, smc03981, smc01614, smc01023